Biosynthesis of siderophore group nonribosomal peptides in an organism or community that the file does not name
Subsystem of BF_RA_Cellulose (itsamit/BovineGut), a genome-scale metabolic model of an organism or community that the file does not name. It holds 3 reactions and 4 genes.
The model file names no subsystems; reactions are grouped by the subsystem or pathway that their identifiers have in BiGG, VMH, KEGG or MetaCyc, so a group may be only a fragment of its pathway.

1. Isochorismate pyruvate-hydrolase, EC 3.3.2.1
   Isochorismate + H2O → Pyruvate + 2,3-Dihydroxy-2,3-dihydrobenzoate  (c0ra)
   Genes: fig|6666666.1104744.peg.2968 or fig|6666666.1104744.peg.982

2. Isochorismate pyruvate-hydrolase, EC 3.3.2.1
   Isochorismate + H2O → Pyruvate + 2,3-Dihydroxy-2,3-dihydrobenzoate  (c0bf)
   Genes: fig|6666666.1032887.peg.2745

3. isochorismate pyruvate lyase salicylate forming, EC 4.2.99.21
   Isochorismate → Pyruvate + SALC  (c0bf)
   Genes: fig|6666666.1032887.peg.1271